1261059.4 (emmamglass/bacterialvaginosis_interactions): Lysine biosynthesis
Organism: Gardnerella pickettii JCP7659
3 reactions and 6 genes.
The model file names no subsystems; reactions are grouped by the subsystem or pathway that their identifiers have in BiGG, VMH, KEGG or MetaCyc, so a group may be only a fragment of its pathway.
The model names genes by KEGG entries, such as smur:BWP33_05770. These are probably homologs, not this organism's own genes.

1. Udp-N-Acetylmuramoyl-L-Alanyl-D-Glutamate:(L)-Meso-2,6-Diaminoheptanedioate Gamma-Ligase (Adp-Forming) (rxn02011_c), EC 6.3.2.13
   meso-2,6-Diaminopimelate + UDP-N-acetylmuramoyl-L-alanyl-D-glutamate + ATP => UDP-N-acetylmuramoyl-L-alanyl-D-gamma-glutamyl-meso-2-6-diaminopimelate + ADP + Phosphate + H+  (cytosol)
   Genes: smur:BWP33_05770 or blo:BL1356 or pacd:EGX94_09825

2. UDP-N-acetylmuramoyl-L-alanyl-D-glutamyl-meso-2,6-diaminopimeloyl-D-alanyl-D-alanine synthetase (rxn13914_c), EC 6.3.2.10, 6.3.2.15
   Ala-Ala + UDP-N-acetylmuramoyl-L-alanyl-D-gamma-glutamyl-meso-2-6-diaminopimelate + ATP <=> UDP-N-acetylmuramoyl-L-alanyl-D-glutamyl-6-carboxy-L-lysyl-D-alanyl- D-alanine + ADP + Phosphate + H+  (cytosol)
   Genes: slac:SKTS_14590 or gvh:HMPREF9231_1087

3. N-Succinyl-LL-2,6-diaminoheptanedioate amidohydrolase (rxn01973_c), EC 3.5.1.18
   N-Succinyl-L-2,6-diaminopimelate + H2O <=> LL-2,6-Diaminopimelate + Succinate  (cytosol)
   Genes: sgo:SGO_0459